Lactobacillus plantarum 19L3 (Tjmoutinho/Lactobacillus): Vitamin B6 metabolism
Organism: Lactiplantibacillus plantarum 19L3
7 reactions and 4 genes.
The model file names no subsystems; reactions are grouped by the subsystem or pathway that their identifiers have in BiGG, VMH, KEGG or MetaCyc, so a group may be only a fragment of its pathway.

reaction | equation | compartment | EC | gene rule | PMID
D-erythrose 4-phosphate:NAD+ oxidoreductase | H2O + NAD + D-Erythrose4-phosphate => NADH + 2 H+ + 4-Phosphoerythronate | cytosol | 1.2.1.72 | 1399793_._4_._peg_._2612 | -
ATP:pyridoxal 5'-phosphotransferase | ATP + Pyridoxal <=> ADP + Pyridoxal phosphate + H+ | cytosol | 2.7.1.35 | 1399793_._4_._peg_._839 | -
O-Phospho-4-hydroxy-L-threonine phospho-lyase (adding water) | H2O + 4-(Phosphonooxy)-threonine => Phosphate + 4-Hydroxy-L-threonine | cytosol | 4.2.3.1 | 1399793_._4_._peg_._1709 | -
ATP:pyridoxine 5'-phosphotransferase | ATP + Pyridoxol <=> ADP + H+ + Pyridoxine phosphate | cytosol | 2.7.1.-, 2.7.1.35 | 1399793_._4_._peg_._839 | -
ATP:pyridoxal 5'-phosphotransferase | ATP + PM <=> ADP + H+ + Pyridoxamine phosphate | cytosol | 2.7.1.35 | 1399793_._4_._peg_._839 | -
O-Phospho-4-hydroxy-L-threonine:2-oxoglutarate aminotransferase | 2-Oxoglutarate + 4-(Phosphonooxy)-threonine <=> L-Glutamate + 2-Oxo-3-hydroxy-4-phosphobutanoate | cytosol | 2.6.1.52 | 1399793_._4_._peg_._3143 | -
Pyridoxal 5-phosphate synthase | L-Glutamine + Glyceraldehyde3-phosphate + D-Ribulose5-phosphate => 3 H2O + Phosphate + Pyridoxal phosphate + L-Glutamate + H+ | cytosol | - | - | -